A KEGG organism pathway
Organism: Shewanella baltica OS185 (Prokaryotes > Bacteria > other Gammaproteobacteria > Shewanella)
Projected from a reference pathway through KEGG orthologs, so not all of it need apply to this organism.

[Reaction sequence 1]
1) 5-Phospho-alpha-D-ribose 1-diphosphate + L-Glutamine => 5-Phosphoribosylamine. 5-Phosphoribosylamine + Diphosphate + L-Glutamate <=> L-Glutamine + 5-Phospho-alpha-D-ribose 1-diphosphate + H2O (R01072, EC 2.4.2.14). Catalysed by amidophosphoribosyltransferase: Shew185_2755.
2) 5-Phosphoribosylamine => 5'-Phosphoribosylglycinamide. ATP + 5-Phosphoribosylamine + Glycine <=> ADP + Orthophosphate + 5'-Phosphoribosylglycinamide (R04144, EC 6.3.4.13). Catalysed by phosphoribosylamine---glycine ligase: Shew185_3914.
3) 5'-Phosphoribosylglycinamide => 5'-Phosphoribosyl-N-formylglycinamide. 10-Formyltetrahydrofolate + 5'-Phosphoribosylglycinamide <=> Tetrahydrofolate + 5'-Phosphoribosyl-N-formylglycinamide (R04325, EC 2.1.2.2). Catalysed by phosphoribosylglycinamide formyltransferase 1: Shew185_1729. Alternatively: Formate + ATP + 5'-Phosphoribosylglycinamide <=> ADP + Orthophosphate + 5'-Phosphoribosyl-N-formylglycinamide (R06974, EC 6.3.1.21). Catalysed by phosphoribosylglycinamide formyltransferase 2: Shew185_1059.
4) 5'-Phosphoribosyl-N-formylglycinamide => 2-(Formamido)-N1-(5'-phosphoribosyl)acetamidine. ATP + 5'-Phosphoribosyl-N-formylglycinamide + L-Glutamine + H2O <=> ADP + Orthophosphate + 2-(Formamido)-N1-(5'-phosphoribosyl)acetamidine + L-Glutamate (R04463, EC 6.3.5.3). Catalysed by phosphoribosylformylglycinamidine synthase: Shew185_2994.
5) 2-(Formamido)-N1-(5'-phosphoribosyl)acetamidine => Aminoimidazole ribotide. ATP + 2-(Formamido)-N1-(5'-phosphoribosyl)acetamidine <=> ADP + Orthophosphate + Aminoimidazole ribotide (R04208, EC 6.3.3.1). Catalysed by phosphoribosylformylglycinamidine cyclo-ligase: Shew185_1730.
6) Aminoimidazole ribotide => 5-Carboxyamino-1-(5-phospho-D-ribosyl)imidazole. ATP + Aminoimidazole ribotide + HCO3- <=> ADP + Orthophosphate + 5-Carboxyamino-1-(5-phospho-D-ribosyl)imidazole (R07404, EC 6.3.4.18). Catalysed by 5-(carboxyamino)imidazole ribonucleotide synthase: Shew185_1102.
7) 5-Carboxyamino-1-(5-phospho-D-ribosyl)imidazole <=> 1-(5-Phospho-D-ribosyl)-5-amino-4-imidazolecarboxylate (R07405, EC 5.4.99.18). Catalysed by 5-(carboxyamino)imidazole ribonucleotide mutase: Shew185_1103.
8) 1-(5-Phospho-D-ribosyl)-5-amino-4-imidazolecarboxylate <=> 1-(5'-Phosphoribosyl)-5-amino-4-(N-succinocarboxamide)-imidazole. ATP + 1-(5-Phospho-D-ribosyl)-5-amino-4-imidazolecarboxylate + L-Aspartate <=> ADP + Orthophosphate + 1-(5'-Phosphoribosyl)-5-amino-4-(N-succinocarboxamide)-imidazole (R04591, EC 6.3.2.6). Catalysed by phosphoribosylaminoimidazole-succinocarboxamide synthase: Shew185_0527.
9) 1-(5'-Phosphoribosyl)-5-amino-4-(N-succinocarboxamide)-imidazole <=> 1-(5'-Phosphoribosyl)-5-amino-4-imidazolecarboxamide. 1-(5'-Phosphoribosyl)-5-amino-4-(N-succinocarboxamide)-imidazole <=> Fumarate + 1-(5'-Phosphoribosyl)-5-amino-4-imidazolecarboxamide (R04559, EC 4.3.2.2). Catalysed by adenylosuccinate lyase: Shew185_2473.
10) 1-(5'-Phosphoribosyl)-5-amino-4-imidazolecarboxamide => 1-(5'-Phosphoribosyl)-5-formamido-4-imidazolecarboxamide. 10-Formyltetrahydrofolate + 1-(5'-Phosphoribosyl)-5-amino-4-imidazolecarboxamide <=> Tetrahydrofolate + 1-(5'-Phosphoribosyl)-5-formamido-4-imidazolecarboxamide (R04560, EC 2.1.2.3). Catalysed by phosphoribosylaminoimidazolecarboxamide formyltransferase / IMP cyclohydrolase: Shew185_3913.
11) 1-(5'-Phosphoribosyl)-5-formamido-4-imidazolecarboxamide <=> IMP. IMP + H2O <=> 1-(5'-Phosphoribosyl)-5-formamido-4-imidazolecarboxamide (R01127, EC 3.5.4.10). Catalysed by phosphoribosylaminoimidazolecarboxamide formyltransferase / IMP cyclohydrolase: Shew185_3913.

[Reaction sequence 2]
1) IMP => Xanthosine 5'-phosphate. IMP + NAD+ + H2O <=> Xanthosine 5'-phosphate + NADH + H+ (R01130, EC 1.1.1.205). Catalysed by IMP dehydrogenase: Shew185_2999.
2) Xanthosine 5'-phosphate => GMP. ATP + Xanthosine 5'-phosphate + Ammonia <=> AMP + Diphosphate + GMP (R01230, EC 6.3.5.2). Catalysed by GMP synthase (glutamine-hydrolysing): Shew185_2998, Shew185_3486. Alternatively: ATP + Xanthosine 5'-phosphate + L-Glutamine + H2O <=> AMP + Diphosphate + GMP + L-Glutamate (R01231, EC 6.3.5.2). Catalysed by GMP synthase (glutamine-hydrolysing): Shew185_2998, Shew185_3486.
3) GMP <=> GDP. ATP + GMP <=> ADP + GDP (R00332, EC 2.7.4.8). Catalysed by guanylate kinase: Shew185_0353.
4) GDP <=> GTP. ATP + GDP <=> ADP + GTP (R00330, EC 2.7.4.6). Catalysed by nucleoside-diphosphate kinase: Shew185_2377.

[Reaction sequence 3]
1) IMP => N6-(1,2-Dicarboxyethyl)-AMP. GTP + IMP + L-Aspartate <=> GDP + Orthophosphate + N6-(1,2-Dicarboxyethyl)-AMP (R01135, EC 6.3.4.4). Catalysed by adenylosuccinate synthase: Shew185_0705, Shew185_3187.
2) N6-(1,2-Dicarboxyethyl)-AMP => AMP. N6-(1,2-Dicarboxyethyl)-AMP <=> Fumarate + AMP (R01083, EC 4.3.2.2). Catalysed by adenylosuccinate lyase: Shew185_2473.
3) AMP <=> ADP. ATP + AMP <=> 2 ADP (R00127, EC 2.7.4.3). Catalysed by adenylate kinase: Shew185_2584.
4) ADP <=> ATP. ATP + NDP <=> ADP + Nucleoside triphosphate (R00331, EC 2.7.4.6). Catalysed by nucleoside-diphosphate kinase: Shew185_2377.

[Reaction sequence 4]
1) ADP => dADP. dADP + Thioredoxin disulfide + H2O <=> Thioredoxin + ADP (R02017, EC 1.17.4.1). Catalysed by ribonucleoside-diphosphate reductase alpha chain: Shew185_2290; ribonucleoside-diphosphate reductase beta chain: Shew185_2291.
2) dADP <=> dATP. ATP + dADP <=> ADP + dATP (R01137, EC 2.7.4.6). Catalysed by nucleoside-diphosphate kinase: Shew185_2377.
3) New starting compound: GDP => dGDP. dGDP + Thioredoxin disulfide + H2O <=> GDP + Thioredoxin (R02019, EC 1.17.4.1). Catalysed by ribonucleoside-diphosphate reductase alpha chain: Shew185_2290; ribonucleoside-diphosphate reductase beta chain: Shew185_2291.
4) dGDP <=> dGTP. ATP + dGDP <=> ADP + dGTP (R01857, EC 2.7.4.6). Catalysed by nucleoside-diphosphate kinase: Shew185_2377.
5) New starting compound: CDP => dCDP. dCDP + Thioredoxin disulfide + H2O <=> Thioredoxin + CDP (R02024, EC 1.17.4.1). Catalysed by ribonucleoside-diphosphate reductase alpha chain: Shew185_2290; ribonucleoside-diphosphate reductase beta chain: Shew185_2291.
6) dCDP => dCTP. ATP + dCDP <=> ADP + dCTP (R02326, EC 2.7.4.6). Catalysed by nucleoside-diphosphate kinase: Shew185_2377.
7) New starting compound: UDP => dUDP. dUDP + Thioredoxin disulfide + H2O <=> Thioredoxin + UDP (R02018, EC 1.17.4.1). Catalysed by ribonucleoside-diphosphate reductase alpha chain: Shew185_2290; ribonucleoside-diphosphate reductase beta chain: Shew185_2291.
8) dUDP => dUTP. ATP + dUDP <=> ADP + dUTP (R02331, EC 2.7.4.6). Catalysed by nucleoside-diphosphate kinase: Shew185_2377.

[Reaction sequence 5 (genes listed for only part of it)]
1) AMP => IMP. Reaction R00181. No gene is listed for this step.
2) IMP => Inosine. IMP + H2O <=> Inosine + Orthophosphate (R01126, EC 3.1.3.5, 3.1.3.-). Catalysed by 5'-nucleotidase: Shew185_3010; 5'-nucleotidase: Shew185_1728; 5'/3'-nucleotidase: Shew185_3131; 5'-nucleotidase / UDP-sugar diphosphatase: Shew185_2625; GMP/IMP 5'-nucleotidase: Shew185_0160.
3) From the substrate of step 1: AMP => Adenosine. AMP + H2O <=> Adenosine + Orthophosphate (R00183, EC 3.1.3.5). Catalysed by 5'-nucleotidase: Shew185_3010; 5'-nucleotidase: Shew185_1728; 5'/3'-nucleotidase: Shew185_3131; 5'-nucleotidase / UDP-sugar diphosphatase: Shew185_2625.
4) Adenosine => Inosine. Adenosine + H2O <=> Inosine + Ammonia (R01560, EC 3.5.4.4). Catalysed by adenosine deaminase: Shew185_4352; purine-nucleoside/S-methyl-5'-thioadenosine phosphorylase / adenosine deaminase: Shew185_1087.
5) Inosine <=> Hypoxanthine. Inosine + Orthophosphate <=> Hypoxanthine + alpha-D-Ribose 1-phosphate (R01863, EC 2.4.2.1). Catalysed by purine-nucleoside phosphorylase: Shew185_3084; purine-nucleoside phosphorylase: Shew185_3227; purine-nucleoside/S-methyl-5'-thioadenosine phosphorylase / adenosine deaminase: Shew185_1087; purine/pyrimidine-nucleoside phosphorylase: Shew185_0265.
6) Hypoxanthine => Xanthine. Reaction R01768 or R01769. No gene is listed for this step.
7) Xanthine => Urate. Reaction R02103 or R02107. No gene is listed for this step.

[Reaction sequence 6 (genes listed for only part of it)]
1) GMP => Guanosine. GMP + H2O <=> Guanosine + Orthophosphate (R01227, EC 3.1.3.5, 3.1.3.-). Catalysed by 5'-nucleotidase: Shew185_3010; 5'-nucleotidase: Shew185_1728; 5'/3'-nucleotidase: Shew185_3131; 5'-nucleotidase / UDP-sugar diphosphatase: Shew185_2625; GMP/IMP 5'-nucleotidase: Shew185_0160.
2) Guanosine <=> Guanine. Guanosine + Orthophosphate <=> Guanine + alpha-D-Ribose 1-phosphate (R02147, EC 2.4.2.1). Catalysed by purine-nucleoside phosphorylase: Shew185_3084; purine-nucleoside phosphorylase: Shew185_3227; purine-nucleoside/S-methyl-5'-thioadenosine phosphorylase / adenosine deaminase: Shew185_1087; purine/pyrimidine-nucleoside phosphorylase: Shew185_0265.
3) Guanine => Xanthine. Reaction R01676. No gene is listed for this step.
4) Xanthine => Urate. Reaction R02103 or R02107. No gene is listed for this step.

[Further reactions]
D-Ribose 5-phosphate => 5-Phospho-alpha-D-ribose 1-diphosphate. ATP + D-Ribose 5-phosphate <=> AMP + 5-Phospho-alpha-D-ribose 1-diphosphate (R01049, EC 2.7.6.1). Catalysed by ribose-phosphate pyrophosphokinase: Shew185_3618.
1-(5'-Phosphoribosyl)-5-amino-4-imidazolecarboxamide <=> 5-Amino-4-imidazolecarboxyamide. 1-(5'-Phosphoribosyl)-5-amino-4-imidazolecarboxamide + Diphosphate <=> 5-Amino-4-imidazolecarboxyamide + 5-Phospho-alpha-D-ribose 1-diphosphate (R04378, EC 2.4.2.7). Catalysed by adenine phosphoribosyltransferase: Shew185_2616.
AMP => Adenine. AMP + H2O <=> Adenine + D-Ribose 5-phosphate (R00182, EC 3.2.2.4). Catalysed by pyrimidine/purine-5'-nucleotide nucleosidase: Shew185_1358.
Hypoxanthine => IMP. IMP + Diphosphate <=> Hypoxanthine + 5-Phospho-alpha-D-ribose 1-diphosphate (R01132, EC 2.4.2.8). Catalysed by hypoxanthine phosphoribosyltransferase: Shew185_3590.
Adenine <=> Deoxyadenosine. Deoxyadenosine + Orthophosphate <=> Adenine + 2-Deoxy-D-ribose 1-phosphate (R02557, EC 2.4.2.1). Catalysed by purine-nucleoside phosphorylase: Shew185_3084; purine-nucleoside phosphorylase: Shew185_3227.
dAMP <=> dADP. ATP + dAMP <=> ADP + dADP (R01547, EC 2.7.4.3). Catalysed by adenylate kinase: Shew185_2584.
dAMP <=> Deoxyadenosine. dAMP + H2O <=> Deoxyadenosine + Orthophosphate (R02088, EC 3.1.3.5, 3.1.3.89). Catalysed by 5'-nucleotidase: Shew185_3010; 5'-nucleotidase: Shew185_1728; 5'/3'-nucleotidase: Shew185_3131; 5'-deoxynucleotidase: Shew185_2135; 5'-nucleotidase / UDP-sugar diphosphatase: Shew185_2625.
Deoxyadenosine => Deoxyinosine. Deoxyadenosine + H2O <=> Deoxyinosine + Ammonia (R02556, EC 3.5.4.4). Catalysed by adenosine deaminase: Shew185_4352.
Deoxyinosine <=> Hypoxanthine. Deoxyinosine + Orthophosphate <=> Hypoxanthine + 2-Deoxy-D-ribose 1-phosphate (R02748, EC 2.4.2.1). Catalysed by purine-nucleoside phosphorylase: Shew185_3084; purine-nucleoside phosphorylase: Shew185_3227.
AMP <=> Adenine. AMP + Diphosphate <=> Adenine + 5-Phospho-alpha-D-ribose 1-diphosphate (R00190, EC 2.4.2.7). Catalysed by adenine phosphoribosyltransferase: Shew185_2616.
Inosine <=> IMP. ATP + Inosine <=> ADP + IMP (R01131, EC 2.7.1.73). Catalysed by inosine kinase: Shew185_2582.
Adenosine <=> Adenine. Adenosine + Orthophosphate <=> Adenine + alpha-D-Ribose 1-phosphate (R01561, EC 2.4.2.1). Catalysed by purine-nucleoside phosphorylase: Shew185_3084; purine-nucleoside phosphorylase: Shew185_3227; purine-nucleoside/S-methyl-5'-thioadenosine phosphorylase / adenosine deaminase: Shew185_1087; purine/pyrimidine-nucleoside phosphorylase: Shew185_0265.
Xanthine => Xanthosine 5'-phosphate. Xanthosine 5'-phosphate + Diphosphate <=> Xanthine + 5-Phospho-alpha-D-ribose 1-diphosphate (R02142, EC 2.4.2.8). Catalysed by hypoxanthine phosphoribosyltransferase: Shew185_3590.
Xanthosine 5'-phosphate => Xanthosine. Xanthosine 5'-phosphate + H2O <=> Xanthosine + Orthophosphate (R02719, EC 3.1.3.5). Catalysed by 5'-nucleotidase: Shew185_3010; 5'-nucleotidase: Shew185_1728; 5'/3'-nucleotidase: Shew185_3131; 5'-nucleotidase / UDP-sugar diphosphatase: Shew185_2625.
Xanthosine <=> Xanthine. Xanthosine + Orthophosphate <=> Xanthine + alpha-D-Ribose 1-phosphate (R02297, EC 2.4.2.1). Catalysed by purine-nucleoside phosphorylase: Shew185_3084; purine-nucleoside phosphorylase: Shew185_3227; purine/pyrimidine-nucleoside phosphorylase: Shew185_0265.
P1,P4-Bis(5'-adenosyl)tetraphosphate => ADP. P1,P4-Bis(5'-adenosyl)tetraphosphate + H2O <=> 2 ADP (R00125, EC 3.6.1.41). Catalysed by bis(5'-nucleosyl)-tetraphosphatase (symmetrical): Shew185_1044.
ATP => AMP. ATP + H2O <=> AMP + Diphosphate (R00087, EC 3.6.1.9). Catalysed by nucleoside triphosphate diphosphatase: Shew185_3138.
ATP => 3',5'-Cyclic AMP. ATP <=> 3',5'-Cyclic AMP + Diphosphate (R00089, EC 4.6.1.1). Catalysed by adenylate cyclase: Shew185_1226; adenylate cyclase, class 1: Shew185_3977; adenylate cyclase, class 2: Shew185_0875.
3',5'-Cyclic AMP => AMP. 3',5'-Cyclic AMP + H2O <=> AMP (R00191, EC 3.1.4.53). Catalysed by 3',5'-cyclic-AMP phosphodiesterase: Shew185_0784.
ATP => dATP. ATP + Formate <=> dATP + CO2 + H2O (R11634, EC 1.1.98.6). Catalysed by ribonucleoside-triphosphate reductase (formate): Shew185_1650.
GMP <=> Guanosine. ATP + Guanosine <=> ADP + GMP (R01228, EC 2.7.1.73). Catalysed by inosine kinase: Shew185_2582.
Guanine => GMP. GMP + Diphosphate <=> Guanine + 5-Phospho-alpha-D-ribose 1-diphosphate (R01229, EC 2.4.2.8). Catalysed by hypoxanthine phosphoribosyltransferase: Shew185_3590.
dGTP => dGMP. dGTP + H2O <=> dGMP + Diphosphate (R01855, EC 3.6.1.-). Catalysed by XTP/dITP diphosphohydrolase: Shew185_3045.
dGMP <=> Deoxyguanosine. dGMP + H2O <=> Deoxyguanosine + Orthophosphate (R01968, EC 3.1.3.5, 3.1.3.89). Catalysed by 5'-nucleotidase: Shew185_3010; 5'-nucleotidase: Shew185_1728; 5'/3'-nucleotidase: Shew185_3131; 5'-deoxynucleotidase: Shew185_2135; 5'-nucleotidase / UDP-sugar diphosphatase: Shew185_2625.
dGMP <=> dGDP. ATP + dGMP <=> ADP + dGDP (R02090, EC 2.7.4.8). Catalysed by guanylate kinase: Shew185_0353.
N6-Succino-2-amino-2'-deoxyadenylate => dZMP. N6-Succino-2-amino-2'-deoxyadenylate <=> dZMP + Fumarate (R12851, EC 4.3.2.2). Catalysed by adenylosuccinate lyase: Shew185_2473.
dZMP => dZDP. dZMP + ATP <=> dZDP + ADP (R12852, EC 2.7.4.8). Catalysed by guanylate kinase: Shew185_0353.
dZDP => dZTP. dZDP + ATP <=> dZTP + ADP (R12853, EC 2.7.4.6). Catalysed by nucleoside-diphosphate kinase: Shew185_2377.
Deoxyguanosine <=> Guanine. Deoxyguanosine + Orthophosphate <=> Guanine + 2-Deoxy-D-ribose 1-phosphate (R01969, EC 2.4.2.1). Catalysed by purine-nucleoside phosphorylase: Shew185_3084; purine-nucleoside phosphorylase: Shew185_3227.
dGTP => Deoxyguanosine. dGTP + H2O <=> Deoxyguanosine + Triphosphate (R01856, EC 3.1.5.1). Catalysed by dGTPase: Shew185_2134.
GTP => GMP. GTP + H2O <=> GMP + Diphosphate (R00426, EC 3.6.1.9). Catalysed by nucleoside triphosphate diphosphatase: Shew185_3138.
GTP => Guanosine 3'-diphosphate 5'-triphosphate. ATP + GTP <=> AMP + Guanosine 3'-diphosphate 5'-triphosphate (R00429, EC 2.7.6.5). Catalysed by GTP pyrophosphokinase: Shew185_3144; GTP diphosphokinase / guanosine-3',5'-bis(diphosphate) 3'-diphosphatase: Shew185_0351.
Guanosine 3'-diphosphate 5'-triphosphate <=> Guanosine 3',5'-bis(diphosphate). Guanosine 3'-diphosphate 5'-triphosphate + H2O <=> Guanosine 3',5'-bis(diphosphate) + Orthophosphate (R03409, EC 3.6.1.11, 3.6.1.40). Catalysed by exopolyphosphatase / guanosine-5'-triphosphate,3'-diphosphate pyrophosphatase: Shew185_1820, Shew185_3950.
Guanosine 3',5'-bis(diphosphate) <=> GDP. Guanosine 3',5'-bis(diphosphate) + H2O <=> GDP + Diphosphate (R00336, EC 3.1.7.2). Catalysed by GTP diphosphokinase / guanosine-3',5'-bis(diphosphate) 3'-diphosphatase: Shew185_0351.
GTP => 3',5'-Cyclic GMP. GTP <=> 3',5'-Cyclic GMP + Diphosphate (R00434, EC 4.6.1.1). Catalysed by adenylate cyclase: Shew185_1226; adenylate cyclase, class 1: Shew185_3977; adenylate cyclase, class 2: Shew185_0875.
GTP => dGTP. GTP + Formate <=> dGTP + CO2 + H2O (R11633, EC 1.1.98.6). Catalysed by ribonucleoside-triphosphate reductase (formate): Shew185_1650.
ITP => IDP. ITP + H2O <=> IDP + Orthophosphate (R00719, EC 3.6.1.73). Catalysed by inosine/xanthosine triphosphatase: Shew185_3554.
IDP <=> ITP. ATP + IDP <=> ADP + ITP (R00722, EC 2.7.4.6). Catalysed by nucleoside-diphosphate kinase: Shew185_2377.
ITP => IMP. ITP + H2O <=> IMP + Diphosphate (R00720, EC 3.6.1.66). Catalysed by XTP/dITP diphosphohydrolase: Shew185_3045; nucleoside triphosphate diphosphatase: Shew185_3138.
ADP-ribose => D-Ribose 5-phosphate. ADP-ribose + H2O <=> AMP + D-Ribose 5-phosphate (R01054, EC 3.6.1.13, 3.6.1.-). Catalysed by ADP-ribose diphosphatase: Shew185_0782; ADP compounds hydrolase: Shew185_0167.
alpha-D-Ribose 1-phosphate <=> D-Ribose 5-phosphate (R01057, EC 5.4.2.2, 5.4.2.7). Catalysed by phosphoglucomutase: Shew185_2146; phosphopentomutase: Shew185_3228.
XTP => Xanthosine 5'-phosphate. XTP + H2O <=> Xanthosine 5'-phosphate + Diphosphate (R02720, EC 3.6.1.66). Catalysed by XTP/dITP diphosphohydrolase: Shew185_3045.
dIDP <=> dITP. ATP + dIDP <=> ADP + dITP (R03530, EC 2.7.4.6). Catalysed by nucleoside-diphosphate kinase: Shew185_2377.
dITP => 2'-Deoxyinosine 5'-phosphate. dITP + H2O <=> 2'-Deoxyinosine 5'-phosphate + Diphosphate (R03531, EC 3.6.1.66). Catalysed by XTP/dITP diphosphohydrolase: Shew185_3045.
2',3'-Cyclic AMP => 3'-AMP. 2',3'-Cyclic AMP + H2O <=> 3'-AMP (R03537, EC 3.1.4.16). Catalysed by 2',3'-cyclic-nucleotide 2'-phosphodiesterase / 3'-nucleotidase: Shew185_2665.
3'-AMP => Adenosine. 3'-AMP + H2O <=> Adenosine + Orthophosphate (R01562, EC 3.1.3.6). Catalysed by 2',3'-cyclic-nucleotide 2'-phosphodiesterase / 3'-nucleotidase: Shew185_2665; 5'/3'-nucleotidase: Shew185_3131.
2',3'-Cyclic GMP => Guanosine 3'-phosphate. 2',3'-Cyclic GMP + H2O <=> Guanosine 3'-phosphate (R05135, EC 3.1.4.16). Catalysed by 2',3'-cyclic-nucleotide 2'-phosphodiesterase / 3'-nucleotidase: Shew185_2665.
Guanosine 3'-phosphate => Guanosine. Guanosine 3'-phosphate + H2O <=> Guanosine + Orthophosphate (R02148, EC 3.1.3.6). Catalysed by 2',3'-cyclic-nucleotide 2'-phosphodiesterase / 3'-nucleotidase: Shew185_2665; 5'/3'-nucleotidase: Shew185_3131.
Sulfate => Adenylyl sulfate. ATP + Sulfate <=> Diphosphate + Adenylyl sulfate (R00529, EC 2.7.7.4). Catalysed by sulfate adenylyltransferase subunit 1: Shew185_0929; sulfate adenylyltransferase subunit 2: Shew185_0928.
Adenylyl sulfate => 3'-Phosphoadenylyl sulfate. ATP + Adenylyl sulfate <=> ADP + 3'-Phosphoadenylyl sulfate (R00509, EC 2.7.1.25). Catalysed by adenylylsulfate kinase: Shew185_0931.

This pathway is Purine metabolism - Shewanella baltica OS185.
KEGG pathway sbm00230
Class: Metabolism > Nucleotide metabolism

[Modules complete in this genome]
De novo purine biosynthesis, PRPP + glutamine => IMP (M00048)
Adenine ribonucleotide biosynthesis, IMP => ADP,ATP (M00049)
Guanine ribonucleotide biosynthesis, IMP => GDP,GTP (M00050)
Deoxyribonucleotide biosynthesis, ADP/GDP/CDP/UDP => dATP/dGTP/dCTP/dUTP (M00053)
PRPP biosynthesis, ribose-5P => PRPP (M00005)
